# Metabolic pathways - Wolbachia endosymbiont of Carposina sasakii (part 1 of 3)
KEGG pathway wec01100
Organism: Wolbachia endosymbiont of Carposina sasakii (Prokaryotes > Bacteria > Alphaproteobacteria > Wolbachia)
Projected from a reference pathway through KEGG orthologs, so not all of it need apply to this organism.
Class: Pathway map

## Fatty acid biosynthesis, elongation (module M00083, complete in this genome)
1. Acetyl-[acyl-carrier protein] + Malonyl-[acyl-carrier protein] <=> Acetoacetyl-[acp]. Acetyl-[acyl-carrier protein] + Malonyl-[acyl-carrier protein] <=> Acetoacetyl-[acp] + CO2 + Acyl-carrier protein (R04355, EC 2.3.1.179). Catalysed by 3-oxoacyl-[acyl-carrier-protein] synthase II: fabF (wCauA_00875).
2. Acetoacetyl-[acp] <=> (3R)-3-Hydroxybutanoyl-[acyl-carrier protein]. (3R)-3-Hydroxybutanoyl-[acyl-carrier protein] + NADP+ <=> Acetoacetyl-[acp] + NADPH + H+ (R04533, EC 1.1.1.100). Catalysed by 3-oxoacyl-[acyl-carrier protein] reductase: fabG (wCauA_03840).
3. (3R)-3-Hydroxybutanoyl-[acyl-carrier protein] <=> But-2-enoyl-[acyl-carrier protein]. (3R)-3-Hydroxybutanoyl-[acyl-carrier protein] <=> But-2-enoyl-[acyl-carrier protein] + H2O (R04428, EC 4.2.1.59). Catalysed by 3-hydroxyacyl-[acyl-carrier-protein] dehydratase: fabZ (wCauA_06915).
4. But-2-enoyl-[acyl-carrier protein] <=> Butyryl-[acp]. Butyryl-[acp] + NAD+ <=> But-2-enoyl-[acyl-carrier protein] + NADH + H+ (R04429, EC 1.3.1.9). Catalysed by enoyl-[acyl-carrier protein] reductase I: wCauA_02655; enoyl-[acyl-carrier protein] reductase II: wCauA_00770. Alternatively: Butyryl-[acp] + NADP+ <=> But-2-enoyl-[acyl-carrier protein] + NADPH + H+ (R04430, EC 1.3.1.10). Catalysed by enoyl-[acyl-carrier protein] reductase I: wCauA_02655.
5. Butyryl-[acp] + Malonyl-[acyl-carrier protein] <=> 3-Oxohexanoyl-[acp]. Butyryl-[acp] + Malonyl-[acyl-carrier protein] <=> 3-Oxohexanoyl-[acp] + CO2 + Acyl-carrier protein (R04952, EC 2.3.1.179). Catalysed by 3-oxoacyl-[acyl-carrier-protein] synthase II: fabF.
6. 3-Oxohexanoyl-[acp] <=> (3R)-3-Hydroxyhexanoyl-[acyl-carrier protein]. (3R)-3-Hydroxyhexanoyl-[acyl-carrier protein] + NADP+ <=> 3-Oxohexanoyl-[acp] + NADPH + H+ (R04953, EC 1.1.1.100). Catalysed by 3-oxoacyl-[acyl-carrier protein] reductase: fabG.
7. (3R)-3-Hydroxyhexanoyl-[acyl-carrier protein] <=> trans-Hex-2-enoyl-[acp]. (3R)-3-Hydroxyhexanoyl-[acyl-carrier protein] <=> trans-Hex-2-enoyl-[acp] + H2O (R04954, EC 4.2.1.59). Catalysed by 3-hydroxyacyl-[acyl-carrier-protein] dehydratase: fabZ.
8. trans-Hex-2-enoyl-[acp] <=> Hexanoyl-[acp]. Hexanoyl-[acp] + NAD+ <=> trans-Hex-2-enoyl-[acp] + NADH + H+ (R04955, EC 1.3.1.9). Catalysed by enoyl-[acyl-carrier protein] reductase I: wCauA_02655; enoyl-[acyl-carrier protein] reductase II: wCauA_00770. Alternatively: Hexanoyl-[acp] + NADP+ <=> trans-Hex-2-enoyl-[acp] + NADPH + H+ (R04956, EC 1.3.1.10). Catalysed by enoyl-[acyl-carrier protein] reductase I: wCauA_02655.
9. Hexanoyl-[acp] + Malonyl-[acyl-carrier protein] <=> 3-Oxooctanoyl-[acp]. Hexanoyl-[acp] + Malonyl-[acyl-carrier protein] <=> 3-Oxooctanoyl-[acp] + CO2 + Acyl-carrier protein (R04957, EC 2.3.1.179). Catalysed by 3-oxoacyl-[acyl-carrier-protein] synthase II: fabF.
10. 3-Oxooctanoyl-[acp] <=> (3R)-3-Hydroxyoctanoyl-[acyl-carrier protein]. (3R)-3-Hydroxyoctanoyl-[acyl-carrier protein] + NADP+ <=> 3-Oxooctanoyl-[acp] + NADPH + H+ (R04536, EC 1.1.1.100). Catalysed by 3-oxoacyl-[acyl-carrier protein] reductase: fabG.
11. (3R)-3-Hydroxyoctanoyl-[acyl-carrier protein] <=> trans-Oct-2-enoyl-[acp]. (3R)-3-Hydroxyoctanoyl-[acyl-carrier protein] <=> trans-Oct-2-enoyl-[acp] + H2O (R04537, EC 4.2.1.59). Catalysed by 3-hydroxyacyl-[acyl-carrier-protein] dehydratase: fabZ.
12. trans-Oct-2-enoyl-[acp] <=> Octanoyl-[acp]. Octanoyl-[acp] + NAD+ <=> trans-Oct-2-enoyl-[acp] + NADH + H+ (R04958, EC 1.3.1.9). Catalysed by enoyl-[acyl-carrier protein] reductase I: wCauA_02655; enoyl-[acyl-carrier protein] reductase II: wCauA_00770. Alternatively: Octanoyl-[acp] + NADP+ <=> trans-Oct-2-enoyl-[acp] + NADPH + H+ (R04959, EC 1.3.1.10). Catalysed by enoyl-[acyl-carrier protein] reductase I: wCauA_02655.
13. Octanoyl-[acp] + Malonyl-[acyl-carrier protein] <=> 3-Oxodecanoyl-[acp]. Octanoyl-[acp] + Malonyl-[acyl-carrier protein] <=> 3-Oxodecanoyl-[acp] + CO2 + Acyl-carrier protein (R04960, EC 2.3.1.179). Catalysed by 3-oxoacyl-[acyl-carrier-protein] synthase II: fabF.
14. 3-Oxodecanoyl-[acp] <=> (3R)-3-Hydroxydecanoyl-[acyl-carrier protein]. (3R)-3-Hydroxydecanoyl-[acyl-carrier protein] + NADP+ <=> 3-Oxodecanoyl-[acp] + NADPH (R04534, EC 1.1.1.100). Catalysed by 3-oxoacyl-[acyl-carrier protein] reductase: fabG.
15. (3R)-3-Hydroxydecanoyl-[acyl-carrier protein] <=> trans-Dec-2-enoyl-[acp]. (3R)-3-Hydroxydecanoyl-[acyl-carrier protein] <=> trans-Dec-2-enoyl-[acp] + H2O (R04535, EC 4.2.1.59). Catalysed by 3-hydroxyacyl-[acyl-carrier-protein] dehydratase: fabZ.
16. trans-Dec-2-enoyl-[acp] <=> Decanoyl-[acp]. Decanoyl-[acp] + NAD+ <=> trans-Dec-2-enoyl-[acp] + NADH + H+ (R04961, EC 1.3.1.9). Catalysed by enoyl-[acyl-carrier protein] reductase I: wCauA_02655; enoyl-[acyl-carrier protein] reductase II: wCauA_00770. Alternatively: Decanoyl-[acp] + NADP+ <=> trans-Dec-2-enoyl-[acp] + NADPH + H+ (R04962, EC 1.3.1.10). Catalysed by enoyl-[acyl-carrier protein] reductase I: wCauA_02655.
17. Decanoyl-[acp] + Malonyl-[acyl-carrier protein] <=> 3-Oxododecanoyl-[acp]. Decanoyl-[acp] + Malonyl-[acyl-carrier protein] <=> 3-Oxododecanoyl-[acp] + CO2 + Acyl-carrier protein (R04963, EC 2.3.1.179). Catalysed by 3-oxoacyl-[acyl-carrier-protein] synthase II: fabF.
18. 3-Oxododecanoyl-[acp] <=> (3R)-3-Hydroxydodecanoyl-[acyl-carrier protein]. (3R)-3-Hydroxydodecanoyl-[acyl-carrier protein] + NADP+ <=> 3-Oxododecanoyl-[acp] + NADPH + H+ (R04964, EC 1.1.1.100). Catalysed by 3-oxoacyl-[acyl-carrier protein] reductase: fabG.
19. (3R)-3-Hydroxydodecanoyl-[acyl-carrier protein] <=> trans-Dodec-2-enoyl-[acp]. (3R)-3-Hydroxydodecanoyl-[acyl-carrier protein] <=> trans-Dodec-2-enoyl-[acp] + H2O (R04965, EC 4.2.1.59). Catalysed by 3-hydroxyacyl-[acyl-carrier-protein] dehydratase: fabZ.
20. trans-Dodec-2-enoyl-[acp] <=> Dodecanoyl-[acyl-carrier protein]. Dodecanoyl-[acyl-carrier protein] + NAD+ <=> trans-Dodec-2-enoyl-[acp] + NADH + H+ (R04724, EC 1.3.1.9). Catalysed by enoyl-[acyl-carrier protein] reductase I: wCauA_02655; enoyl-[acyl-carrier protein] reductase II: wCauA_00770. Alternatively: Dodecanoyl-[acyl-carrier protein] + NADP+ <=> trans-Dodec-2-enoyl-[acp] + NADPH + H+ (R04725, EC 1.3.1.10). Catalysed by enoyl-[acyl-carrier protein] reductase I: wCauA_02655.
21. Dodecanoyl-[acyl-carrier protein] + Malonyl-[acyl-carrier protein] <=> 3-Oxotetradecanoyl-[acp]. Dodecanoyl-[acyl-carrier protein] + Malonyl-[acyl-carrier protein] <=> 3-Oxotetradecanoyl-[acp] + CO2 + Acyl-carrier protein (R04726, EC 2.3.1.179). Catalysed by 3-oxoacyl-[acyl-carrier-protein] synthase II: fabF.
22. 3-Oxotetradecanoyl-[acp] <=> (3R)-3-Hydroxytetradecanoyl-[acyl-carrier protein]. (3R)-3-Hydroxytetradecanoyl-[acyl-carrier protein] + NADP+ <=> 3-Oxotetradecanoyl-[acp] + NADPH + H+ (R04566, EC 1.1.1.100). Catalysed by 3-oxoacyl-[acyl-carrier protein] reductase: fabG.
23. (3R)-3-Hydroxytetradecanoyl-[acyl-carrier protein] <=> trans-Tetradec-2-enoyl-[acp]. (3R)-3-Hydroxytetradecanoyl-[acyl-carrier protein] <=> trans-Tetradec-2-enoyl-[acp] + H2O (R04568, EC 4.2.1.59). Catalysed by 3-hydroxyacyl-[acyl-carrier-protein] dehydratase: fabZ.
24. trans-Tetradec-2-enoyl-[acp] <=> Tetradecanoyl-[acp]. Tetradecanoyl-[acp] + NAD+ <=> trans-Tetradec-2-enoyl-[acp] + NADH + H+ (R04966, EC 1.3.1.9). Catalysed by enoyl-[acyl-carrier protein] reductase I: wCauA_02655; enoyl-[acyl-carrier protein] reductase II: wCauA_00770. Alternatively: Tetradecanoyl-[acp] + NADP+ <=> trans-Tetradec-2-enoyl-[acp] + NADPH + H+ (R04967, EC 1.3.1.10). Catalysed by enoyl-[acyl-carrier protein] reductase I: wCauA_02655.
25. Tetradecanoyl-[acp] + Malonyl-[acyl-carrier protein] <=> 3-Oxohexadecanoyl-[acp]. Tetradecanoyl-[acp] + Malonyl-[acyl-carrier protein] <=> 3-Oxohexadecanoyl-[acp] + CO2 + Acyl-carrier protein (R04968, EC 2.3.1.179). Catalysed by 3-oxoacyl-[acyl-carrier-protein] synthase II: fabF.
26. 3-Oxohexadecanoyl-[acp] <=> (3R)-3-Hydroxypalmitoyl-[acyl-carrier protein]. (3R)-3-Hydroxypalmitoyl-[acyl-carrier protein] + NADP+ <=> 3-Oxohexadecanoyl-[acp] + NADPH + H+ (R04543, EC 1.1.1.100). Catalysed by 3-oxoacyl-[acyl-carrier protein] reductase: fabG.
27. (3R)-3-Hydroxypalmitoyl-[acyl-carrier protein] <=> trans-Hexadec-2-enoyl-[acp]. (3R)-3-Hydroxypalmitoyl-[acyl-carrier protein] <=> trans-Hexadec-2-enoyl-[acp] + H2O (R04544, EC 4.2.1.59). Catalysed by 3-hydroxyacyl-[acyl-carrier-protein] dehydratase: fabZ.
28. trans-Hexadec-2-enoyl-[acp] <=> Hexadecanoyl-[acp]. Hexadecanoyl-[acp] + NAD+ <=> trans-Hexadec-2-enoyl-[acp] + NADH + H+ (R04969, EC 1.3.1.9). Catalysed by enoyl-[acyl-carrier protein] reductase I: wCauA_02655; enoyl-[acyl-carrier protein] reductase II: wCauA_00770. Alternatively: Hexadecanoyl-[acp] + NADP+ <=> trans-Hexadec-2-enoyl-[acp] + NADPH + H+ (R04970, EC 1.3.1.10). Catalysed by enoyl-[acyl-carrier protein] reductase I: wCauA_02655.

## Citrate cycle (TCA cycle, Krebs cycle) (module M00009, complete in this genome)
1. Acetyl-CoA + Oxaloacetate <=> Citrate. Citrate + CoA <=> Acetyl-CoA + H2O + Oxaloacetate (R00351, EC 2.3.3.1). Catalysed by citrate synthase: wCauA_00445.
2. Citrate <=> Isocitrate. Citrate <=> cis-Aconitate + H2O (R01325, EC 4.2.1.3). Catalysed by aconitate hydratase: acnA (wCauA_02565). Then: Isocitrate <=> cis-Aconitate + H2O (R01900, EC 4.2.1.3). Catalysed by aconitate hydratase: acnA. Alternatively: Citrate <=> Isocitrate (R01324, EC 4.2.1.3). Catalysed by aconitate hydratase: acnA.
3. Isocitrate <=> 2-Oxoglutarate. Isocitrate + NADP+ <=> Oxalosuccinate + NADPH + H+ (R01899, EC 1.1.1.42). Catalysed by isocitrate dehydrogenase: icd (wCauA_04550). Then: Oxalosuccinate <=> 2-Oxoglutarate + CO2 (R00268, EC 1.1.1.42). Catalysed by isocitrate dehydrogenase: icd. Alternatively: Isocitrate + NADP+ <=> 2-Oxoglutarate + CO2 + NADPH + H+ (R00267, EC 1.1.1.42). Catalysed by isocitrate dehydrogenase: icd.
4. 2-Oxoglutarate + Enzyme N6-(lipoyl)lysine => [Dihydrolipoyllysine-residue succinyltransferase] S-succinyldihydrolipoyllysine. 2-Oxoglutarate + Thiamin diphosphate <=> 3-Carboxy-1-hydroxypropyl-ThPP + CO2 (R00621, EC 1.2.4.2). Catalysed by 2-oxoglutarate dehydrogenase E1 component: wCauA_03015. Then: 3-Carboxy-1-hydroxypropyl-ThPP + Enzyme N6-(lipoyl)lysine <=> [Dihydrolipoyllysine-residue succinyltransferase] S-succinyldihydrolipoyllysine + Thiamin diphosphate (R03316, EC 1.2.4.2). Catalysed by 2-oxoglutarate dehydrogenase E1 component: wCauA_03015. Alternatively: 2-Oxoglutarate + Enzyme N6-(lipoyl)lysine <=> [Dihydrolipoyllysine-residue succinyltransferase] S-succinyldihydrolipoyllysine + CO2 (R01700, EC 1.2.4.2). Catalysed by 2-oxoglutarate dehydrogenase E1 component: wCauA_03015.
5. [Dihydrolipoyllysine-residue succinyltransferase] S-succinyldihydrolipoyllysine => Succinyl-CoA + Enzyme N6-(dihydrolipoyl)lysine. Succinyl-CoA + Enzyme N6-(dihydrolipoyl)lysine <=> CoA + [Dihydrolipoyllysine-residue succinyltransferase] S-succinyldihydrolipoyllysine (R02570, EC 2.3.1.61). Catalysed by 2-oxoglutarate dehydrogenase E2 component (dihydrolipoamide succinyltransferase): odhB (wCauA_05550).
6. Enzyme N6-(dihydrolipoyl)lysine <=> Enzyme N6-(lipoyl)lysine. Enzyme N6-(dihydrolipoyl)lysine + NAD+ <=> Enzyme N6-(lipoyl)lysine + NADH + H+ (R07618, EC 1.8.1.4). Catalysed by dihydrolipoyl dehydrogenase: lpdA (wCauA_03975), lpdA (wCauA_04735).
7. Succinyl-CoA <=> Succinate. ATP + Succinate + CoA <=> ADP + Orthophosphate + Succinyl-CoA (R00405, EC 6.2.1.5). Catalysed by succinyl-CoA synthetase alpha subunit: sucD (wCauA_00945); succinyl-CoA synthetase beta subunit: sucC (wCauA_00950).
8. Succinate <=> Fumarate. Quinone + Succinate <=> Hydroquinone + Fumarate (R02164, EC 1.3.5.1). Catalysed by succinate dehydrogenase flavoprotein subunit: wCauA_05800; succinate dehydrogenase iron-sulfur subunit: wCauA_04850; succinate dehydrogenase cytochrome b subunit: sdhC (wCauA_01025); succinate dehydrogenase membrane anchor subunit: sdhD (wCauA_01030).
9. Fumarate <=> (S)-Malate. (S)-Malate <=> Fumarate + H2O (R01082, EC 4.2.1.2). Catalysed by fumarate hydratase, class II: fumC (wCauA_06100).
10. (S)-Malate <=> Oxaloacetate. (S)-Malate + NAD+ <=> Oxaloacetate + NADH + H+ (R00342, EC 1.1.1.37). Catalysed by malate dehydrogenase: mdh (wCauA_00570).

## De novo purine biosynthesis, PRPP + glutamine => IMP (module M00048, complete in this genome)
1. 5-Phospho-alpha-D-ribose 1-diphosphate + L-Glutamine <=> 5-Phosphoribosylamine. 5-Phosphoribosylamine + Diphosphate + L-Glutamate <=> L-Glutamine + 5-Phospho-alpha-D-ribose 1-diphosphate + H2O (R01072, EC 2.4.2.14). Catalysed by amidophosphoribosyltransferase: wCauA_00630.
2. 5-Phosphoribosylamine <=> 5'-Phosphoribosylglycinamide. ATP + 5-Phosphoribosylamine + Glycine <=> ADP + Orthophosphate + 5'-Phosphoribosylglycinamide (R04144, EC 6.3.4.13). Catalysed by phosphoribosylamine---glycine ligase: purD (wCauA_02500).
3. 5'-Phosphoribosylglycinamide <=> 5'-Phosphoribosyl-N-formylglycinamide. 10-Formyltetrahydrofolate + 5'-Phosphoribosylglycinamide <=> Tetrahydrofolate + 5'-Phosphoribosyl-N-formylglycinamide (R04325, EC 2.1.2.2). Catalysed by phosphoribosylglycinamide formyltransferase 1: wCauA_04680.
4. 5'-Phosphoribosyl-N-formylglycinamide <=> 2-(Formamido)-N1-(5'-phosphoribosyl)acetamidine. ATP + 5'-Phosphoribosyl-N-formylglycinamide + L-Glutamine + H2O <=> ADP + Orthophosphate + 2-(Formamido)-N1-(5'-phosphoribosyl)acetamidine + L-Glutamate (R04463, EC 6.3.5.3). Catalysed by phosphoribosylformylglycinamidine synthase subunit PurQ / glutaminase: wCauA_00045; phosphoribosylformylglycinamidine synthase subunit PurSL: wCauA_06730.
5. 2-(Formamido)-N1-(5'-phosphoribosyl)acetamidine <=> Aminoimidazole ribotide. ATP + 2-(Formamido)-N1-(5'-phosphoribosyl)acetamidine <=> ADP + Orthophosphate + Aminoimidazole ribotide (R04208, EC 6.3.3.1). Catalysed by phosphoribosylformylglycinamidine cyclo-ligase: wCauA_00020.
6. Aminoimidazole ribotide <=> 5-Carboxyamino-1-(5-phospho-D-ribosyl)imidazole. ATP + Aminoimidazole ribotide + HCO3- <=> ADP + Orthophosphate + 5-Carboxyamino-1-(5-phospho-D-ribosyl)imidazole (R07404, EC 6.3.4.18). Catalysed by 5-(carboxyamino)imidazole ribonucleotide synthase: wCauA_00485.
7. 5-Carboxyamino-1-(5-phospho-D-ribosyl)imidazole <=> 1-(5-Phospho-D-ribosyl)-5-amino-4-imidazolecarboxylate (R07405, EC 5.4.99.18). Catalysed by 5-(carboxyamino)imidazole ribonucleotide mutase: purE (wCauA_03030).
8. 1-(5-Phospho-D-ribosyl)-5-amino-4-imidazolecarboxylate <=> 1-(5'-Phosphoribosyl)-5-amino-4-(N-succinocarboxamide)-imidazole. ATP + 1-(5-Phospho-D-ribosyl)-5-amino-4-imidazolecarboxylate + L-Aspartate <=> ADP + Orthophosphate + 1-(5'-Phosphoribosyl)-5-amino-4-(N-succinocarboxamide)-imidazole (R04591, EC 6.3.2.6). Catalysed by phosphoribosylaminoimidazole-succinocarboxamide synthase: wCauA_00025.
9. 1-(5'-Phosphoribosyl)-5-amino-4-(N-succinocarboxamide)-imidazole <=> 1-(5'-Phosphoribosyl)-5-amino-4-imidazolecarboxamide. 1-(5'-Phosphoribosyl)-5-amino-4-(N-succinocarboxamide)-imidazole <=> Fumarate + 1-(5'-Phosphoribosyl)-5-amino-4-imidazolecarboxamide (R04559, EC 4.3.2.2). Catalysed by adenylosuccinate lyase: wCauA_04575.
10. 1-(5'-Phosphoribosyl)-5-amino-4-imidazolecarboxamide <=> 1-(5'-Phosphoribosyl)-5-formamido-4-imidazolecarboxamide. 10-Formyltetrahydrofolate + 1-(5'-Phosphoribosyl)-5-amino-4-imidazolecarboxamide <=> Tetrahydrofolate + 1-(5'-Phosphoribosyl)-5-formamido-4-imidazolecarboxamide (R04560, EC 2.1.2.3). Catalysed by phosphoribosylaminoimidazolecarboxamide formyltransferase / IMP cyclohydrolase: purH (wCauA_06570).
11. 1-(5'-Phosphoribosyl)-5-formamido-4-imidazolecarboxamide <=> IMP. IMP + H2O <=> 1-(5'-Phosphoribosyl)-5-formamido-4-imidazolecarboxamide (R01127, EC 3.5.4.10). Catalysed by phosphoribosylaminoimidazolecarboxamide formyltransferase / IMP cyclohydrolase: purH.

## Deoxyribonucleotide biosynthesis, ADP/GDP/CDP/UDP => dATP/dGTP/dCTP/dUTP (module M00053, complete in this genome)
1. ADP <=> dADP. dADP + Thioredoxin disulfide + H2O <=> Thioredoxin + ADP (R02017, EC 1.17.4.1). Catalysed by ribonucleoside-diphosphate reductase alpha chain: wCauA_02740; ribonucleoside-diphosphate reductase beta chain: wCauA_03350.
2. dADP <=> dATP. ATP + dADP <=> ADP + dATP (R01137, EC 2.7.4.6). Catalysed by nucleoside-diphosphate kinase: wCauA_00825.
3. New starting compound: GDP <=> dGDP. dGDP + Thioredoxin disulfide + H2O <=> GDP + Thioredoxin (R02019, EC 1.17.4.1). Catalysed by ribonucleoside-diphosphate reductase alpha chain: wCauA_02740; ribonucleoside-diphosphate reductase beta chain: wCauA_03350.
4. dGDP <=> dGTP. ATP + dGDP <=> ADP + dGTP (R01857, EC 2.7.4.6). Catalysed by nucleoside-diphosphate kinase: wCauA_00825.
5. New starting compound: CDP <=> dCDP. dCDP + Thioredoxin disulfide + H2O <=> Thioredoxin + CDP (R02024, EC 1.17.4.1). Catalysed by ribonucleoside-diphosphate reductase alpha chain: wCauA_02740; ribonucleoside-diphosphate reductase beta chain: wCauA_03350.
6. dCDP <=> dCTP. ATP + dCDP <=> ADP + dCTP (R02326, EC 2.7.4.6). Catalysed by nucleoside-diphosphate kinase: wCauA_00825.
7. New starting compound: UDP <=> dUDP. dUDP + Thioredoxin disulfide + H2O <=> Thioredoxin + UDP (R02018, EC 1.17.4.1). Catalysed by ribonucleoside-diphosphate reductase alpha chain: wCauA_02740; ribonucleoside-diphosphate reductase beta chain: wCauA_03350.
8. dUDP <=> dUTP. ATP + dUDP <=> ADP + dUTP (R02331, EC 2.7.4.6). Catalysed by nucleoside-diphosphate kinase: wCauA_00825.

## Pyrimidine deoxyribonucleotide biosynthesis, UDP => dTTP (module M00938, complete in this genome)
1. UDP <=> dUDP. Reaction R02018 (wCauA_02740, wCauA_03350), as in step 7 of module M00053.
2. dUDP <=> dUTP. Reaction R02331 (wCauA_00825), as in step 8 of module M00053.
3. dUTP <=> dUMP. dUTP + H2O <=> dUMP + Diphosphate (R02100, EC 3.6.1.23). Catalysed by dUTP diphosphatase: wCauA_03215.
4. dUMP <=> dTMP. 5,10-Methylenetetrahydrofolate + dUMP + NADPH + H+ <=> Tetrahydrofolate + dTMP + NADP+ (R06613, EC 2.1.1.148). Catalysed by thymidylate synthase (FAD): wCauA_00890.
5. dTMP <=> dTDP. ATP + dTMP <=> ADP + dTDP (R02094, EC 2.7.4.9). Catalysed by dTMP kinase: wCauA_01170.
6. dTDP <=> dTTP. ATP + dTDP <=> ADP + dTTP (R02093, EC 2.7.4.6). Catalysed by nucleoside-diphosphate kinase: wCauA_00825.

## Guanine ribonucleotide biosynthesis, IMP => GDP,GTP (module M00050, complete in this genome)
1. IMP <=> Xanthosine 5'-phosphate. IMP + NAD+ + H2O <=> Xanthosine 5'-phosphate + NADH + H+ (R01130, EC 1.1.1.205). Catalysed by IMP dehydrogenase: guaB (wCauA_02635).
2. Xanthosine 5'-phosphate <=> GMP. ATP + Xanthosine 5'-phosphate + Ammonia <=> AMP + Diphosphate + GMP (R01230, EC 6.3.5.2). Catalysed by GMP synthase (glutamine-hydrolysing): guaA (wCauA_02735). Alternatively: ATP + Xanthosine 5'-phosphate + L-Glutamine + H2O <=> AMP + Diphosphate + GMP + L-Glutamate (R01231, EC 6.3.5.2). Catalysed by GMP synthase (glutamine-hydrolysing): guaA.
3. GMP <=> GDP. ATP + GMP <=> ADP + GDP (R00332, EC 2.7.4.8). Catalysed by guanylate kinase: wCauA_05810.
4. GDP <=> GTP. ATP + GDP <=> ADP + GTP (R00330, EC 2.7.4.6). Catalysed by nucleoside-diphosphate kinase: wCauA_00825.

## Pyrimidine ribonucleotide biosynthesis, UMP => UDP/UTP,CDP/CTP (module M00052, complete in this genome)
1. UMP <=> UDP. ATP + UMP <=> ADP + UDP (R00158, EC 2.7.4.22). Catalysed by uridylate kinase: wCauA_05600.
2. UDP <=> UTP. ATP + UDP <=> ADP + UTP (R00156, EC 2.7.4.6). Catalysed by nucleoside-diphosphate kinase: wCauA_00825.
3. UTP <=> CTP. ATP + UTP + Ammonia <=> ADP + Orthophosphate + CTP (R00571, EC 6.3.4.2). Catalysed by CTP synthase: wCauA_05960. Alternatively: ATP + UTP + L-Glutamine + H2O <=> ADP + Orthophosphate + CTP + L-Glutamate (R00573, EC 6.3.4.2). Catalysed by CTP synthase: wCauA_05960.
4. CTP <=> CDP. ATP + CDP <=> ADP + CTP (R00570, EC 2.7.4.6). Catalysed by nucleoside-diphosphate kinase: wCauA_00825.

## Adenine ribonucleotide biosynthesis, IMP => ADP,ATP (module M00049, complete in this genome)
1. IMP <=> N6-(1,2-Dicarboxyethyl)-AMP. GTP + IMP + L-Aspartate <=> GDP + Orthophosphate + N6-(1,2-Dicarboxyethyl)-AMP (R01135, EC 6.3.4.4). Catalysed by adenylosuccinate synthase: wCauA_04185.
2. N6-(1,2-Dicarboxyethyl)-AMP <=> AMP. N6-(1,2-Dicarboxyethyl)-AMP <=> Fumarate + AMP (R01083, EC 4.3.2.2). Catalysed by adenylosuccinate lyase: wCauA_04575.
3. AMP <=> ADP. ATP + AMP <=> 2 ADP (R00127, EC 2.7.4.3). Catalysed by adenylate kinase: wCauA_03780.
4. ADP <=> ATP. ATP + NDP <=> ADP + Nucleoside triphosphate (R00331, EC 2.7.4.6). Catalysed by nucleoside-diphosphate kinase: wCauA_00825.

## Lipoic acid biosynthesis, plants and bacteria, octanoyl-ACP => dihydrolipoyl-E2/H (module M00881, complete in this genome)
1. Octanoyl-[acp] <=> [Lipoyl-carrier protein E2]-N6-octanoyl-L-lysine. Octanoyl-[acp] + Lipoyl-carrier protein E2 <=> [Lipoyl-carrier protein E2]-N6-octanoyl-L-lysine + Acyl-carrier protein (R12427, EC 2.3.1.181). Catalysed by lipoyl(octanoyl) transferase: lipB (wCauA_00065).
2. [Lipoyl-carrier protein E2]-N6-octanoyl-L-lysine <=> Enzyme N6-(dihydrolipoyl)lysine. [Lipoyl-carrier protein E2]-N6-octanoyl-L-lysine + [Fe-S] cluster scaffold protein carrying a [4Fe-4S]2+ cluster + 2 S-Adenosyl-L-methionine + 2 Reduced [2Fe-2S] ferredoxin + 8 H+ <=> Enzyme N6-(dihydrolipoyl)lysine + [Fe-S] cluster scaffold protein + 2 Hydrogen sulfide + 4 Fe2+ + 2 L-Methionine + 2 5'-Deoxyadenosine + 2 Oxidized [2Fe-2S] ferredoxin (R12423, EC 2.8.1.8). Catalysed by lipoyl synthase: lipA (wCauA_04430).
3. From the substrate of step 1: Octanoyl-[acp] <=> [Glycine cleavage system H]-N6-octanoyl-L-lysine. Octanoyl-[acp] + Glycine cleavage system H <=> [Glycine cleavage system H]-N6-octanoyl-L-lysine + Acyl-carrier protein (R12428, EC 2.3.1.181). Catalysed by lipoyl(octanoyl) transferase: lipB.
4. [Glycine cleavage system H]-N6-octanoyl-L-lysine <=> Dihydrolipoylprotein. [Glycine cleavage system H]-N6-octanoyl-L-lysine + [Fe-S] cluster scaffold protein carrying a [4Fe-4S]2+ cluster + 2 S-Adenosyl-L-methionine + 2 Reduced [2Fe-2S] ferredoxin + 8 H+ <=> Dihydrolipoylprotein + [Fe-S] cluster scaffold protein + 2 Hydrogen sulfide + 4 Fe2+ + 2 L-Methionine + 2 5'-Deoxyadenosine + 2 Oxidized [2Fe-2S] ferredoxin (R12424, EC 2.8.1.8). Catalysed by lipoyl synthase: lipA.

## Phosphatidylethanolamine (PE) biosynthesis, PA => PS => PE (module M00093, complete in this genome)
1. Phosphatidate <=> CDP-diacylglycerol. CTP + Phosphatidate <=> Diphosphate + CDP-diacylglycerol (R01799, EC 2.7.7.41). Catalysed by phosphatidate cytidylyltransferase: wCauA_05620.
2. CDP-diacylglycerol <=> Phosphatidylserine. CDP-diacylglycerol + L-Serine <=> CMP + Phosphatidylserine (R01800, EC 2.7.8.8). Catalysed by CDP-diacylglycerol---serine O-phosphatidyltransferase: wCauA_07095.
3. Phosphatidylserine <=> Phosphatidylethanolamine. Phosphatidylserine <=> Phosphatidylethanolamine + CO2 (R02055, EC 4.1.1.65). Catalysed by phosphatidylserine decarboxylase: wCauA_07090.

## Glutathione biosynthesis, glutamate => glutathione (module M00118, complete in this genome)
1. L-Glutamate <=> gamma-L-Glutamyl-L-cysteine. ATP + L-Glutamate + L-Cysteine <=> ADP + Orthophosphate + gamma-L-Glutamyl-L-cysteine (R00894, EC 6.3.2.2). Catalysed by glutamate---cysteine ligase: gshA (wCauA_00845).
2. gamma-L-Glutamyl-L-cysteine <=> Glutathione. ATP + gamma-L-Glutamyl-L-cysteine + Glycine <=> ADP + Orthophosphate + Glutathione (R00497, EC 6.3.2.3). Catalysed by glutathione synthase: gshB (wCauA_03990).

## CAM (Crassulacean acid metabolism), light (module M00169, complete in this genome)
1. (S)-Malate <=> Pyruvate + CO2. (S)-Malate + NADP+ <=> Pyruvate + CO2 + NADPH + H+ (R00216, EC 1.1.1.40). Catalysed by malate dehydrogenase (oxaloacetate-decarboxylating)(NADP+): wCauA_06080.
2. Pyruvate <=> Phosphoenolpyruvate. ATP + Pyruvate + Orthophosphate <=> AMP + Phosphoenolpyruvate + Diphosphate (R00206, EC 2.7.9.1). Catalysed by pyruvate, orthophosphate dikinase: wCauA_03630.

## Proline degradation, proline => glutamate (module M00970, complete in this genome)
1. L-Proline <=> (S)-1-Pyrroline-5-carboxylate. L-Proline + Quinone <=> (S)-1-Pyrroline-5-carboxylate + Hydroquinone (R01253, EC 1.5.5.2). Catalysed by RHH-type transcriptional regulator, proline utilization regulon repressor / proline dehydrogenase / delta 1-pyrroline-5-carboxylate dehydrogenase: putA (wCauA_02570).
2. (S)-1-Pyrroline-5-carboxylate <=> L-Glutamate 5-semialdehyde. L-Glutamate 5-semialdehyde <=> (S)-1-Pyrroline-5-carboxylate + H2O (R03314). Non-enzymatic.
3. L-Glutamate 5-semialdehyde <=> L-Glutamate. L-Glutamate 5-semialdehyde + NADP+ + H2O <=> L-Glutamate + NADPH + H+ (R13148, EC 1.2.1.88). Catalysed by RHH-type transcriptional regulator, proline utilization regulon repressor / proline dehydrogenase / delta 1-pyrroline-5-carboxylate dehydrogenase: putA.

## Reductive pentose phosphate cycle (Calvin cycle) (module M00165, partly present)
1. CO2 + D-Ribulose 1,5-bisphosphate <=> 3-Phospho-D-glycerate. Reaction R00024. No gene is listed for this step.
2. 3-Phospho-D-glycerate <=> 3-Phospho-D-glyceroyl phosphate. ATP + 3-Phospho-D-glycerate <=> ADP + 3-Phospho-D-glyceroyl phosphate (R01512, EC 2.7.2.3). Catalysed by phosphoglycerate kinase: wCauA_00755.
3. 3-Phospho-D-glyceroyl phosphate <=> D-Glyceraldehyde 3-phosphate. D-Glyceraldehyde 3-phosphate + Orthophosphate + NAD+ <=> 3-Phospho-D-glyceroyl phosphate + NADH + H+ (R01061, EC 1.2.1.12). Catalysed by glyceraldehyde 3-phosphate dehydrogenase (phosphorylating): wCauA_05880.
4. D-Glyceraldehyde 3-phosphate <=> Glycerone phosphate (R01015, EC 5.3.1.1). Catalysed by triosephosphate isomerase (TIM): wCauA_02620.
5. D-Glyceraldehyde 3-phosphate + Glycerone phosphate <=> D-Fructose 1,6-bisphosphate. D-Fructose 1,6-bisphosphate <=> Glycerone phosphate + D-Glyceraldehyde 3-phosphate (R01068, EC 4.1.2.13). Catalysed by fructose-bisphosphate aldolase, class I: wCauA_01095.
6. D-Fructose 1,6-bisphosphate <=> D-Fructose 6-phosphate. D-Fructose 1,6-bisphosphate + H2O <=> D-Fructose 6-phosphate + Orthophosphate (R00762, EC 3.1.3.11). Catalysed by fructose-1,6-bisphosphatase II: glpX (wCauA_03640).
7. D-Fructose 6-phosphate + D-Glyceraldehyde 3-phosphate <=> D-Erythrose 4-phosphate + D-Xylulose 5-phosphate (R01067, EC 2.2.1.1). Catalysed by transketolase: tkt (wCauA_04400).
8. D-Erythrose 4-phosphate + Glycerone phosphate <=> Sedoheptulose 1,7-bisphosphate. Sedoheptulose 1,7-bisphosphate <=> Glycerone phosphate + D-Erythrose 4-phosphate (R01829, EC 4.1.2.13). Catalysed by fructose-bisphosphate aldolase, class I: wCauA_01095.
9. From the product of step 7: D-Erythrose 4-phosphate + D-Fructose 6-phosphate <=> Sedoheptulose 7-phosphate + D-Glyceraldehyde 3-phosphate. Sedoheptulose 7-phosphate + D-Glyceraldehyde 3-phosphate <=> D-Erythrose 4-phosphate + D-Fructose 6-phosphate (R08575, EC 2.2.1.2). Catalysed by transaldolase: fsa (wCauA_05525).
10. From the product of step 8: Sedoheptulose 1,7-bisphosphate <=> Sedoheptulose 7-phosphate. Reaction R01845. No gene is listed for this step.
11. Sedoheptulose 7-phosphate + D-Glyceraldehyde 3-phosphate <=> D-Ribose 5-phosphate + D-Xylulose 5-phosphate (R01641, EC 2.2.1.1). Catalysed by transketolase: tkt.
12. D-Ribose 5-phosphate <=> D-Ribulose 5-phosphate. Reaction R01056. No gene is listed for this step.
13. From the product of step 11: D-Xylulose 5-phosphate <=> D-Ribulose 5-phosphate. D-Ribulose 5-phosphate <=> D-Xylulose 5-phosphate (R01529, EC 5.1.3.1). Catalysed by ribulose-phosphate 3-epimerase: wCauA_05240.
14. D-Ribulose 5-phosphate <=> D-Ribulose 1,5-bisphosphate. Reaction R01523. No gene is listed for this step.

## Lysine biosynthesis, succinyl-DAP pathway, aspartate => lysine (module M00016, partly present)
1. L-Aspartate <=> 4-Phospho-L-aspartate. ATP + L-Aspartate <=> ADP + 4-Phospho-L-aspartate (R00480, EC 2.7.2.4). Catalysed by aspartate kinase: wCauA_00745.
2. 4-Phospho-L-aspartate <=> L-Aspartate 4-semialdehyde. L-Aspartate 4-semialdehyde + Orthophosphate + NADP+ <=> 4-Phospho-L-aspartate + NADPH + H+ (R02291, EC 1.2.1.11). Catalysed by aspartate-semialdehyde dehydrogenase: wCauA_00710.
3. L-Aspartate 4-semialdehyde <=> (2S,4S)-4-Hydroxy-2,3,4,5-tetrahydrodipicolinate. L-Aspartate 4-semialdehyde + Pyruvate <=> (2S,4S)-4-Hydroxy-2,3,4,5-tetrahydrodipicolinate + H2O (R10147, EC 4.3.3.7). Catalysed by 4-hydroxy-tetrahydrodipicolinate synthase: wCauA_04620.
4. (2S,4S)-4-Hydroxy-2,3,4,5-tetrahydrodipicolinate <=> 2,3,4,5-Tetrahydrodipicolinate. 2,3,4,5-Tetrahydrodipicolinate + NAD+ + H2O <=> (2S,4S)-4-Hydroxy-2,3,4,5-tetrahydrodipicolinate + NADH + H+ (R04198, EC 1.17.1.8). Catalysed by 4-hydroxy-tetrahydrodipicolinate reductase: wCauA_04320. Alternatively: 2,3,4,5-Tetrahydrodipicolinate + NADP+ + H2O <=> (2S,4S)-4-Hydroxy-2,3,4,5-tetrahydrodipicolinate + NADPH + H+ (R04199, EC 1.17.1.8). Catalysed by 4-hydroxy-tetrahydrodipicolinate reductase: wCauA_04320.
